Glycine and Serine Metabolism in Saccharomyces cerevisiae S288C
Subsystem of iMM904 (lolmomarchal/BMI_206_project), a genome-scale metabolic model of Saccharomyces cerevisiae S288C. It holds 19 reactions and 17 genes.

1. Alanine glyoxylate aminotransferase irreversible (AGTi), EC 2.6.1.44
   L-alanine + glyoxylate → glycine + pyruvate  (cytosol)
   Genes: AGX1

2. glycine hydroxymethyltransferase, reversible (GHMT2r), EC 2.1.2.1
   L-serine + (6S)-5,6,7,8-tetrahydrofolate(2-) ⇌ glycine + H2O + (6R)-5,10-methylenetetrahydrofolate(2-)  (cytosol)
   Genes: SHM2

3. glycine hydroxymethyltransferase reversible mitochondrial (GHMT2rm), EC 2.1.2.1
   L-serine + (6S)-5,6,7,8-tetrahydrofolate(2-) ⇌ glycine + H2O + (6R)-5,10-methylenetetrahydrofolate(2-)  (mitochondrion)
   Genes: SHM1

4. glycine cleavage complex lipoamide mitochondrial (__iMM904__GCC2am), EC 1.4.4.2
   glycine + hydron + (R)-lipoamide ⇌ S aminomethyldihydrolipoamide + CO2  (mitochondrion)
   Genes: GCV1 and GCV2 and GCV3 and LPD1

5. glycine cleavage system lipoamide irreversible mitochondrial (__iMM904__GCC2bim), EC 2.1.2.10
   S aminomethyldihydrolipoamide + (6S)-5,6,7,8-tetrahydrofolate(2-) → (R)-dihydrolipoamide + (6R)-5,10-methylenetetrahydrofolate(2-) + ammonium  (mitochondrion)
   Genes: GCV1 and GCV2 and GCV3 and LPD1

6. glycine cleavage complex lipoamide mitochondrial (GCC2cm), EC 1.8.1.4
   (R)-dihydrolipoamide + NAD(1-) ⇌ hydron + (R)-lipoamide + NADH(2-)  (mitochondrion)
   Genes: GCV1 and GCV2 and GCV3 and LPD1

7. glycine cleavage complex lipoylprotein mitochondrial (__iMM904__GCCam), EC 1.4.4.2
   glycine + hydron + Lipoylprotein ⇌ S Aminomethyldihydrolipoylprotein + CO2  (mitochondrion)
   Genes: GCV1 and GCV2 and GCV3 and LPD1

8. glycine cleavage complex lipoylprotein irreversible mitochondrial (__iMM904__GCCbim), EC 2.1.2.10
   S Aminomethyldihydrolipoylprotein + (6S)-5,6,7,8-tetrahydrofolate(2-) → Dihydrolipolprotein + (6R)-5,10-methylenetetrahydrofolate(2-) + ammonium  (mitochondrion)
   Genes: GCV1 and GCV2 and GCV3 and LPD1

9. glycine cleavage complex lipoylprotein mitochondrial (__iMM904__GCCcm), EC 1.8.1.4
   Dihydrolipolprotein + NAD(1-) ⇌ hydron + Lipoylprotein + NADH(2-)  (mitochondrion)
   Genes: GCV1 and GCV2 and GCV3 and LPD1

10. glycine cleavage system mitochondrial (GLYCLm), EC 2.1.2.10
   glycine + NAD(1-) + (6S)-5,6,7,8-tetrahydrofolate(2-) → CO2 + (6R)-5,10-methylenetetrahydrofolate(2-) + NADH(2-) + ammonium  (mitochondrion)
   Genes: GCV1 and GCV2 and GCV3 and LPD1

11. cystathionine beta synthase (CYSTS), EC 4.2.1.22
   L-homocysteine zwitterion + L-serine → L-cystathionine + H2O  (cytosol)
   Genes: CYS4

12. homoserine dehydrogenase NADH irreversible (HSDxi), EC 1.1.1.3
   L-aspartic acid 4-semialdehyde + hydron + NADH(2-) → L-homoserine + NAD(1-)  (cytosol)
   Genes: HOM6

13. homoserine kinase (HSK), EC 2.7.1.39
   ATP(4-) + L-homoserine → ADP(3-) + hydron + O-phosphonato-L-homoserine(2-)  (cytosol)
   Genes: THR1

14. homoserine dehydrogenase (NADPH) (HSDy), EC 1.1.1.3
   L-aspartic acid 4-semialdehyde + hydron + NADPH(4-) → L-homoserine + NADP(3-)  (cytosol)
   Genes: HOM6

15. L-serine dehydrogenase (LSERDHr), EC 1.1.1.276
   NADP(3-) + L-serine ⇌ L-3-oxoalanine zwitterion + hydron + NADPH(4-)  (cytosol)
   Genes: ORA1

16. phosphoglycerate dehydrogenase (PGCD), EC 1.1.1.95
   3-phosphonato-D-glycerate(3-) + NAD(1-) → 3-phosphonatooxypyruvate(3-) + hydron + NADH(2-)  (cytosol)
   Genes: SER3 or SER33

17. phosphoserine transaminase (PSERT), EC 2.6.1.52
   3-phosphonatooxypyruvate(3-) + L-glutamate(1-) → 2-oxoglutarate(2-) + O-phosphonato-L-serine(2-)  (cytosol)
   Genes: SER1

18. phosphoserine phosphatase (L-serine) (PSP_L), EC 3.1.3.3
   H2O + O-phosphonato-L-serine(2-) → phosphate + L-serine  (cytosol)
   Genes: SER2

19. L-serine deaminase (SERD_L), EC 4.3.1.17
   L-serine → ammonium + pyruvate  (cytosol)
   Genes: CHA1 or SDL1

Genes: AGX1, CYS4, GCV1, GCV2, GCV3, LPD1, SHM2, SHM1, HOM6, THR1, ORA1, SER3, SER33, SER1, SER2, CHA1, SDL1